Methane metabolism in Escherichia coli KTE109
Subsystem of AGORA2 Escherichia coli KTE109, a genome-scale metabolic model of Escherichia coli KTE109, version 2.01. It holds 5 reactions and 8 genes.

1. 6-phospho-3-hexuloisomerase, EC 5.3.1.27
   D-arabino-6-Phospho-hex-3-ulose <=> D-Fructose 6-phosphate  (cytosol)
   Genes: (WIA_RS11910 or WP_001608395.1 or WP_000339041.1) or (WP_001149592.1 or WIA_RS04265)

2. alpha,beta-Dihydroxyethyl-TPP:formaldehyde glycolaldehydetransferase
   alpha,beta-Dihydroxyethyl-ThDP + formaldehyde <=> glycerone + H+ + Thiamine diphosphate  (cytosol)
   Genes: WP_000006816.1

3. D-Xylulose-5-phosphate:formaldehyde glycolaldehydetransferase
   formaldehyde + D-xylulose 5-phosphate(2-) <=> glycerone + Glyceraldehyde 3-phosphate  (cytosol)
   Genes: WP_000006816.1

4. formaldehyde dehydrogenase, EC 1.1.1, 1.1.1.284
   hydroxymethylglutathione + NAD+ <=> S-formylglutathionate(1-) + H+ + NADH  (cytosol)
   Genes: WIA_RS19560 or WP_000842109.1

5. S-(hydroxymethyl)glutathione:NADP+ oxidoreductase, EC 1.1.1.284
   S-(hydroxymethyl)glutathione(1-) + NADP+ <=> S-formylglutathionate(1-) + H+ + NADPH  (cytosol)
   Genes: WIA_RS19560 or WP_000842109.1